bin25.mdl (vicru93/Community-scale-metabolic-modelling-in-AD): Glyoxylate and dicarboxylate metabolism
Organism: an organism or community that the file does not name
7 reactions and 4 genes.
The model file names no subsystems; reactions are grouped by the subsystem or pathway that their identifiers have in BiGG, VMH, KEGG or MetaCyc, so a group may be only a fragment of its pathway.

1. (R)-Glycerate:NAD+ oxidoreductase, EC 1.1.1.60
   NAD + Glycerate <=> NADH + H+ + Tartronate semialdehyde  (cytosol)
   Genes: bin25_IDBA_re-assembly_contigs.fa_assembly.RAST.CDS.319_mRNA and bin25_IDBA_re-assembly_contigs.fa_assembly.RAST.CDS.319
   Rhea 18848; KEGG R01745; MetaNetX MNXR141901, MNXR100682

2. (R)-Glycerate:NADP+ oxidoreductase, EC 1.1.1.60
   NADP + Glycerate <=> NADPH + H+ + Tartronate semialdehyde  (cytosol)
   Genes: bin25_IDBA_re-assembly_contigs.fa_assembly.RAST.CDS.319_mRNA and bin25_IDBA_re-assembly_contigs.fa_assembly.RAST.CDS.319
   Rhea 18844; KEGG R01747; MetaNetX MNXR141902, MNXR107151

3. 2-Phosphoglycolate phosphohydrolase, EC 3.1.3.18
   H2O + 2-Phosphoglycolate => Phosphate + Glycolate  (cytosol)
   Genes: bin25_IDBA_re-assembly_contigs.fa_assembly.RAST.CDS.1939 and bin25_IDBA_re-assembly_contigs.fa_assembly.RAST.CDS.1939_mRNA
   Rhea 14370, 14372; KEGG R01334; MetaNetX MNXR102543

4. Glycolate:oxygen 2-oxidoreductase, EC 1.1.3.15
   O2 + Glycolate => H2O2 + Glyoxalate  (cytosol)
   Rhea 25312, 25314; KEGG R00475; MetaNetX MNXR100338

5. isocitrate glyoxylate-lyase (succinate-forming), EC 4.1.3.1
   Isocitrate => Succinate + Glyoxalate  (cytosol)
   Rhea 13248; KEGG R00479; MetaNetX MNXR100789

6. glycolaldehyde:NAD+ oxidoreductase, EC 1.2.1.21
   H2O + NAD + Glycolaldehyde => NADH + 2 H+ + Glycolate  (cytosol)
   Rhea 20004, 20002; KEGG R01333; MetaNetX MNXR100060

7. 10-Formyltetrahydrofolate amidohydrolase, EC 3.5.1.10
   H2O + 10-Formyltetrahydrofolate => Formate + H+ + Tetrahydrofolate  (cytosol)
   Rhea 19836, 19834; KEGG R00944; MetaNetX MNXR139017